Pseudomonas_aeruginosa_F23197_SEED_model (liaochen1988/Source_code_for_Pseudomonas_Metabolomics_Paper): Anthocyanin biosynthesis
Organism: Pseudomonas aeruginosa
6 reactions and 1 gene.
The model file names no subsystems; reactions are grouped by the subsystem or pathway that their identifiers have in BiGG, VMH, KEGG or MetaCyc, so a group may be only a fragment of its pathway.

1. hydroxycinnamoyl CoA anthocyanidin 3 5 diglucoside 5 O glucoside 6 O hydroxycinnamoyltransferase (rxn07670_c0), EC 2.3.1.153
   4-Coumaroyl-CoA + Pelargonin <=> CoA + Pelargonidin 3-O-beta-D-glucoside 5-O-(6-coumaroyl-beta-D-glucoside)  (cytosol_0)
   Genes: fig|287.6611.peg.6086

2. hydroxycinnamoyl CoA anthocyanidin 3 5 diglucoside 5 O glucoside 6 O hydroxycinnamoyltransferase (rxn07721_c0), EC 2.3.1.153
   Caffeoyl-CoA + Cyanin <=> CoA + Cyanidin 3-glucoside 5-caffeoylglucoside  (cytosol_0)
   Genes: fig|287.6611.peg.6086

3. hydroxycinnamoyl CoA anthocyanidin 3 5 diglucoside 5 O glucoside 6 O hydroxycinnamoyltransferase (rxn07734_c0), EC 2.3.1.153
   Caffeoyl-CoA + Delphin <=> CoA + Delphinidin 3-glucoside 5-caffoyl-glucoside  (cytosol_0)
   Genes: fig|287.6611.peg.6086

4. hydroxycinnamoyl CoA anthocyanidin 3 5 diglucoside 5 O glucoside 6 O hydroxycinnamoyltransferase (rxn07673_c0), EC 2.3.1.153
   4-Coumaroyl-CoA + Delphin <=> CoA + Delphinidin 3-O-beta-D-glucoside 5-O-(6-coumaroyl-beta-D-glucoside)  (cytosol_0)
   Genes: fig|287.6611.peg.6086

5. hydroxycinnamoyl CoA anthocyanidin 3 5 diglucoside 5 O glucoside 6 O hydroxycinnamoyltransferase (rxn07720_c0), EC 2.3.1.153
   Caffeoyl-CoA + Pelargonin <=> CoA + Pelargonidin 3-glucoside 5-caffeoylglucoside  (cytosol_0)
   Genes: fig|287.6611.peg.6086

6. hydroxycinnamoyl CoA anthocyanidin 3 5 diglucoside 5 O glucoside 6 O hydroxycinnamoyltransferase (rxn07672_c0), EC 2.3.1.153
   4-Coumaroyl-CoA + Cyanin <=> CoA + Cyanidin 3-O-beta-D-glucoside 5-O-(6-coumaroyl-beta-D-glucoside)  (cytosol_0)
   Genes: fig|287.6611.peg.6086